Pathway: Metabolic pathways - Pseudoxanthomonas spadix (part 7 of 8)
KEGG pathway psd01100
Organism: Pseudoxanthomonas spadix (Prokaryotes > Bacteria > other Gammaproteobacteria > Pseudoxanthomonas)
Derived from the reference map by orthology, which does not show that the pathway is active here.

## Further reactions
* Riboflavin <=> FMN. FMN + H2O <=> Riboflavin + Orthophosphate (R00548, EC 3.1.3.102). Catalysed by FMN hydrolase / 5-amino-6-(5-phospho-D-ribitylamino)uracil phosphatase: DSC_14005.
* Thiamin diphosphate <=> Thiamin monophosphate. Thiamin diphosphate + H2O <=> Thiamin monophosphate + Orthophosphate (R00615, EC 3.6.1.-). Catalysed by ribosome biogenesis GTPase / thiamine phosphate phosphatase: DSC_00155.
* Thiamin diphosphate <=> Thiamin triphosphate. Thiamin diphosphate + ADP <=> Thiamin triphosphate + AMP (R11319, EC 2.7.4.3). Catalysed by adenylate kinase: adk.
* 1-Phosphatidyl-D-myo-inositol <=> Inositol 1-phosphate. 1-Phosphatidyl-D-myo-inositol + H2O <=> Inositol 1-phosphate + 1,2-Diacyl-sn-glycerol (R03332, EC 3.1.4.3). Catalysed by phospholipase C: DSC_12570.
* Inositol 1-phosphate <=> myo-Inositol. Inositol 1-phosphate + H2O <=> myo-Inositol + Orthophosphate (R01185, EC 3.1.3.25). Catalysed by myo-inositol-1(or 4)-monophosphatase: DSC_05880.
* Menaquinone <=> Menaquinol. Menaquinone + H+ + NADH <=> Menaquinol + NAD+ (R02964, EC 1.6.5.2). Catalysed by NAD(P)H dehydrogenase (quinone): DSC_09015, DSC_12975.
* 4-Hydroxybenzoate <=> 4-Hydroxybenzaldehyde. 4-Hydroxybenzaldehyde + NAD+ + H2O <=> 4-Hydroxybenzoate + NADH + H+ (R01293, EC 1.2.1.28). Catalysed by benzaldehyde dehydrogenase (NAD): DSC_14830.
* 2-Polyprenyl-6-methoxyphenol <=> 2-Polyprenyl-6-methoxy-1,4-benzoquinone. 2-Polyprenyl-6-methoxyphenol + Oxygen <=> 2-Polyprenyl-6-methoxy-1,4-benzoquinone + H2O (R08773, EC 1.14.13.-). Catalysed by 2-octaprenyl-6-methoxyphenol hydroxylase: DSC_05470.
* 2-Polyprenyl-6-methoxy-1,4-benzoquinone <=> 2-Polyprenyl-3-methyl-6-methoxy-1,4-benzoquinone. 2-Polyprenyl-6-methoxy-1,4-benzoquinone + S-Adenosyl-L-methionine <=> 2-Polyprenyl-3-methyl-6-methoxy-1,4-benzoquinone + S-Adenosyl-L-homocysteine (R08774). Catalysed by demethylmenaquinone methyltransferase / 2-methoxy-6-polyprenyl-1,4-benzoquinol methylase: ubiE.
* 2-Polyprenyl-3-methyl-6-methoxy-1,4-benzoquinone <=> 2-Polyprenyl-3-methyl-5-hydroxy-6-methoxy-1,4-benzoquinone. 2-Polyprenyl-3-methyl-6-methoxy-1,4-benzoquinone + Reduced acceptor + Oxygen <=> 2-Polyprenyl-3-methyl-5-hydroxy-6-methoxy-1,4-benzoquinone + Acceptor + H2O (R08775, EC 1.14.13.-). Catalysed by 3-demethoxyubiquinol 3-hydroxylase: DSC_05475; 3-demethoxyubiquinol 3-hydroxylase: DSC_02355.
* Links Ubiquinol and Ubiquinone. 2 Ubiquinol + Oxygen + 4 H+ <=> 2 Ubiquinone + 2 H2O + 4 H+ (R11325, EC 7.1.1.7). Catalysed by cytochrome bd ubiquinol oxidase subunit I: DSC_06710, DSC_14315; cytochrome bd ubiquinol oxidase subunit II: DSC_06715, DSC_14310.
* Links Ubiquinol and Ubiquinone. 2 Ubiquinol + Oxygen + 8 H+ <=> 2 Ubiquinone + 2 H2O + 8 H+ (R11335, EC 7.1.1.3). Catalysed by cytochrome o ubiquinol oxidase subunit II: DSC_10810; cytochrome o ubiquinol oxidase subunit I: DSC_10805.
* meso-2,6-Diaminoheptanedioate <=> UDP-N-acetylmuramoyl-L-alanyl-gamma-D-glutamyl-meso-2,6-diaminopimelate. ATP + UDP-N-acetylmuramoyl-L-alanyl-D-glutamate + meso-2,6-Diaminoheptanedioate <=> ADP + Orthophosphate + UDP-N-acetylmuramoyl-L-alanyl-gamma-D-glutamyl-meso-2,6-diaminopimelate (R02788, EC 6.3.2.13). Catalysed by UDP-N-acetylmuramoyl-L-alanyl-D-glutamate--2,6-diaminopimelate ligase: murE (DSC_02860).
* UDP-N-acetylmuramoyl-L-alanyl-gamma-D-glutamyl-meso-2,6-diaminopimelate <=> UDP-N-acetylmuramoyl-L-alanyl-D-glutamyl-6-carboxy-L-lysyl-D-alanyl-D-alanine. ATP + UDP-N-acetylmuramoyl-L-alanyl-gamma-D-glutamyl-meso-2,6-diaminopimelate + D-Alanyl-D-alanine <=> ADP + Orthophosphate + UDP-N-acetylmuramoyl-L-alanyl-D-glutamyl-6-carboxy-L-lysyl-D-alanyl-D-alanine (R04617, EC 6.3.2.10). Catalysed by UDP-N-acetylmuramoyl-tripeptide--D-alanyl-D-alanine ligase: DSC_02865.
* UDP-N-acetylmuramoyl-L-alanyl-D-glutamyl-6-carboxy-L-lysyl-D-alanyl-D-alanine <=> Undecaprenyl-diphospho-N-acetylmuramoyl-L-alanyl-D-glutamyl-meso-2,6-diaminopimeloyl-D-alanyl-D-alanine. UDP-N-acetylmuramoyl-L-alanyl-D-glutamyl-6-carboxy-L-lysyl-D-alanyl-D-alanine + di-trans,poly-cis-Undecaprenyl phosphate <=> UMP + Undecaprenyl-diphospho-N-acetylmuramoyl-L-alanyl-D-glutamyl-meso-2,6-diaminopimeloyl-D-alanyl-D-alanine (R05630, EC 2.7.8.13). Catalysed by phospho-N-acetylmuramoyl-pentapeptide-transferase: mraY (DSC_02870).
* Undecaprenyl-diphospho-N-acetylmuramoyl-L-alanyl-D-glutamyl-meso-2,6-diaminopimeloyl-D-alanyl-D-alanine <=> Undecaprenyl-diphospho-N-acetylmuramoyl-(N-acetylglucosamine)-L-alanyl-D-glutamyl-meso-2,6-diaminopimeloyl-D-alanyl-D-alanine. Undecaprenyl-diphospho-N-acetylmuramoyl-L-alanyl-D-glutamyl-meso-2,6-diaminopimeloyl-D-alanyl-D-alanine + UDP-N-acetyl-alpha-D-glucosamine <=> Undecaprenyl-diphospho-N-acetylmuramoyl-(N-acetylglucosamine)-L-alanyl-D-glutamyl-meso-2,6-diaminopimeloyl-D-alanyl-D-alanine + UDP (R05032, EC 2.4.1.227). Catalysed by UDP-N-acetylglucosamine--N-acetylmuramyl-(pentapeptide) pyrophosphoryl-undecaprenol N-acetylglucosamine transferase: murG (DSC_02880).
* UDP-glucose <=> D-Glucose 1-phosphate. UDP-glucose + H2O <=> UMP + D-Glucose 1-phosphate (R00287, EC 3.6.1.9). Catalysed by nucleoside triphosphate diphosphatase: mazG.
* alpha,alpha-Trehalose <=> D-Glucose. alpha,alpha-Trehalose + H2O <=> 2 D-Glucose (R00010, EC 3.2.1.28). Catalysed by alpha,alpha-trehalase: treA (DSC_15140).
* UDP-glucose <=> alpha,alpha'-Trehalose 6-phosphate. UDP-glucose + alpha-D-Glucose 6-phosphate <=> UDP + alpha,alpha'-Trehalose 6-phosphate (R02737, EC 2.4.1.15). Catalysed by trehalose 6-phosphate synthase: DSC_14775.
* alpha,alpha'-Trehalose 6-phosphate <=> alpha,alpha-Trehalose. alpha,alpha'-Trehalose 6-phosphate + H2O <=> alpha,alpha-Trehalose + Orthophosphate (R02778, EC 3.1.3.12). Catalysed by trehalose 6-phosphate phosphatase: DSC_14765.
* Cellobiose <=> D-Glucose. Cellobiose + H2O <=> 2 D-Glucose (R00306, EC 3.2.1.21). Catalysed by beta-glucosidase: DSC_00885, DSC_06770.
* Cellulose <=> Cellodextrin. Cellulose + H2O <=> Cellulose + Cellodextrin (R11307, EC 3.2.1.4). Catalysed by endoglucanase: DSC_02295, DSC_02300.
* Cellodextrin <=> Cellobiose. Cellodextrin + (n-2) H2O <=> (n-2) D-Glucose + Cellobiose (R02887, EC 3.2.1.21). Catalysed by beta-glucosidase: DSC_00885, DSC_06770.
* Cellodextrin <=> Cellobiose (R11308, EC 3.2.1.4). Catalysed by endoglucanase: DSC_02295, DSC_02300.
* beta-D-Glucoside <=> D-Glucose. beta-D-Glucoside + H2O <=> D-Glucose + ROH (R03527, EC 3.2.1.21). Catalysed by beta-glucosidase: DSC_00885, DSC_06770.
* D-Glucuronolactone <=> D-Glucarate. D-Glucuronolactone + NAD+ + 2 H2O <=> D-Glucarate + NADH + H+ (R02957, EC 1.2.1.3). Catalysed by aldehyde dehydrogenase (NAD+): DSC_08945.
* O-Succinyl-L-homoserine <=> 2-Oxobutanoate. O-Succinyl-L-homoserine + H2O <=> 2-Oxobutanoate + Succinate + Ammonia (R00999, EC 2.5.1.48). Catalysed by cystathionine gamma-synthase: DSC_03380, DSC_13380.
* O-Succinyl-L-homoserine <=> L-Homocysteine. O-Succinyl-L-homoserine + Hydrogen sulfide <=> L-Homocysteine + Succinate (R01288, EC 2.5.1.48). Catalysed by cystathionine gamma-synthase: DSC_03380, DSC_13380.
* Toluate <=> cis-1,2-Dihydroxy-4-methylcyclohexa-3,5-diene-1-carboxylate. Toluate + Oxygen + NADPH + H+ <=> cis-1,2-Dihydroxy-4-methylcyclohexa-3,5-diene-1-carboxylate + NADP+ (R05291, EC 1.14.12.-). Catalysed by benzoate/toluate 1,2-dioxygenase subunit alpha: DSC_14925; benzoate/toluate 1,2-dioxygenase subunit beta: DSC_14920; benzoate/toluate 1,2-dioxygenase reductase component: DSC_14915.
* cis-1,2-Dihydroxy-4-methylcyclohexa-3,5-diene-1-carboxylate <=> 4-Methylcatechol. cis-1,2-Dihydroxy-4-methylcyclohexa-3,5-diene-1-carboxylate + NADP+ <=> 4-Methylcatechol + CO2 + NADPH + H+ (R05293, EC 1.3.1.67). Catalysed by dihydroxycyclohexadiene carboxylate dehydrogenase: benD.
* Indole-3-acetaldehyde <=> Indole-3-acetate. Indole-3-acetaldehyde + NAD+ + H2O <=> Indole-3-acetate + NADH + H+ (R02678, EC 1.2.1.3). Catalysed by aldehyde dehydrogenase (NAD+): DSC_08945.
* (Indol-3-yl)acetamide <=> Indole-3-acetate. (Indol-3-yl)acetamide + H2O <=> Indole-3-acetate + Ammonia (R03096, EC 3.5.1.4). Catalysed by amidase: DSC_12680.
* Phenylacetyl-CoA <=> Phenylacetic acid. Phenylacetyl-CoA + H2O <=> Phenylacetic acid + CoA (R09840, EC 3.1.2.-). Catalysed by acyl-CoA thioesterase: DSC_09135.
* L-Formylkynurenine <=> Formylanthranilate. L-Formylkynurenine + H2O <=> Formylanthranilate + L-Alanine (R03936, EC 3.7.1.3). Catalysed by kynureninase: DSC_08470.
* Formylanthranilate <=> Anthranilate. Formylanthranilate + H2O <=> Formate + Anthranilate (R00988, EC 3.5.1.9). Catalysed by arylformamidase: DSC_00770.
* Anthranilate <=> L-Kynurenine. L-Kynurenine + H2O <=> Anthranilate + L-Alanine (R00987, EC 3.7.1.3). Catalysed by kynureninase: DSC_08470.
* 3-Hydroxyanthranilate <=> Cinnavalininate. 2 3-Hydroxyanthranilate + 4 Oxygen <=> Cinnavalininate + 2 Superoxide + 2 Hydrogen peroxide + 2 H+ (R02670, EC 1.11.1.21, 1.11.1.6). Catalysed by catalase: DSC_00855, DSC_07350; catalase-peroxidase: DSC_06645.
* Nicotinate D-ribonucleotide <=> Nicotinate. Nicotinate D-ribonucleotide + Diphosphate + ADP + Orthophosphate <=> Nicotinate + 5-Phospho-alpha-D-ribose 1-diphosphate + ATP + H2O + H+ (R01724, EC 6.3.4.21). Catalysed by nicotinate phosphoribosyltransferase: DSC_02750.
* Nicotinate <=> Nicotinamide. Nicotinamide + H2O <=> Nicotinate + Ammonia (R01268, EC 3.5.1.19). Catalysed by nicotinamidase/pyrazinamidase: DSC_00790.
* Nicotinate D-ribonucleotide <=> Deamino-NAD+. Deamino-NAD+ + H2O <=> AMP + Nicotinate D-ribonucleotide (R03004, EC 3.6.1.22, 3.6.1.9). Catalysed by NAD+ diphosphatase: DSC_14260; nucleoside triphosphate diphosphatase: mazG.
* Nicotinate D-ribonucleotide <=> Nicotinate D-ribonucleoside. Nicotinate D-ribonucleotide + H2O <=> Nicotinate D-ribonucleoside + Orthophosphate (R03346, EC 3.1.3.5). Catalysed by 5'-nucleotidase: DSC_08445; 5'/3'-nucleotidase: surE.
* NAD+ <=> NADP+. ATP + NAD+ <=> ADP + NADP+ (R00104, EC 2.7.1.23). Catalysed by NAD+ kinase: ppnK (DSC_08440).
* NAD+ <=> NADP+. NADPH + NAD+ + H+ <=> NADP+ + NADH + H+ (R13176, EC 7.1.1.1). Catalysed by proton-translocating NAD(P)+ transhydrogenase subunit alpha: DSC_13015, DSC_13035; proton-translocating NAD(P)+ transhydrogenase subunit beta: DSC_13010.
* dGDP <=> dGTP. dGTP + Pyruvate <=> dGDP + Phosphoenolpyruvate (R01858, EC 2.7.1.40). Catalysed by pyruvate kinase: DSC_03530, DSC_13110.
* dGDP <=> dGMP. ATP + dGMP <=> ADP + dGDP (R02090, EC 2.7.4.8). Catalysed by guanylate kinase: gmk.
* dCDP <=> dCMP. ATP + dCMP <=> ADP + dCDP (R01665, EC 2.7.4.25). Catalysed by CMP/dCMP kinase: cmk.
* 4-Methyl-2-oxopentanoate <=> L-Leucine. L-Leucine + H2O + NAD+ <=> 4-Methyl-2-oxopentanoate + Ammonia + NADH + H+ (R01088, EC 1.4.1.9). Catalysed by leucine dehydrogenase: DSC_09715.
* Links Enzyme N6-(lipoyl)lysine + 4-Methyl-2-oxopentanoate and [Dihydrolipoyllysine-residue (2-methylpropanoyl)transferase] S-(3-methylbutanoyl)dihydrolipoyllysine. 4-Methyl-2-oxopentanoate + Enzyme N6-(lipoyl)lysine <=> [Dihydrolipoyllysine-residue (2-methylpropanoyl)transferase] S-(3-methylbutanoyl)dihydrolipoyllysine + CO2 (R01702, EC 1.2.4.4). Catalysed by 2-oxoisovalerate dehydrogenase E1 component subunit alpha: DSC_15700; 2-oxoisovalerate dehydrogenase E1 component subunit beta: DSC_15705.
* L-Alanine <=> D-Alanine (R00401, EC 5.1.1.1). Catalysed by alanine racemase: alr (DSC_13785).
* (1R,6S)-1,6-Dihydroxycyclohexa-2,4-diene-1-carboxylate <=> Benzoate. Benzoate + NADPH + H+ + Oxygen <=> (1R,6S)-1,6-Dihydroxycyclohexa-2,4-diene-1-carboxylate + NADP+ (R05622, EC 1.14.12.10). Catalysed by benzoate/toluate 1,2-dioxygenase subunit alpha: DSC_14925; benzoate/toluate 1,2-dioxygenase subunit beta: DSC_14920; benzoate/toluate 1,2-dioxygenase reductase component: DSC_14915.
* 2,3-Dihydroxytoluene <=> 2-Hydroxy-6-keto-2,4-heptadienoate. 2,3-Dihydroxytoluene + Oxygen <=> 2-Hydroxy-6-keto-2,4-heptadienoate (R04089, EC 1.13.11.2). Catalysed by catechol 2,3-dioxygenase: DSC_04410, DSC_09025, DSC_09150.
* 4-Guanidinobutanamide <=> 4-Guanidinobutanoate. 4-Guanidinobutanamide + H2O <=> 4-Guanidinobutanoate + Ammonia (R03180, EC 3.5.1.4). Catalysed by amidase: DSC_12680.
* L-Arginine <=> D-Arginine (R00567, EC 5.1.1.10). Catalysed by amino-acid racemase: DSC_11400.
* 4-Guanidinobutanal <=> 4-Guanidinobutanoate. 4-Guanidinobutanal + NAD+ + H2O <=> 4-Guanidinobutanoate + NADH + H+ (R03177, EC 1.2.1.54). Catalysed by 4-guanidinobutyraldehyde dehydrogenase / NAD-dependent aldehyde dehydrogenase: DSC_07485.
* Pyridoxal phosphate <=> Pyridoxamine phosphate. Pyridoxamine phosphate + H2O + Oxygen <=> Pyridoxal phosphate + Ammonia + Hydrogen peroxide (R00277, EC 1.4.3.5). Catalysed by pyridoxamine 5'-phosphate oxidase: DSC_13270.
* D-Gluconic acid <=> 6-Phospho-D-gluconate. ATP + D-Gluconic acid <=> ADP + 6-Phospho-D-gluconate (R01737, EC 2.7.1.12). Catalysed by gluconokinase: DSC_07135.
* O-Phospho-L-serine <=> L-Cysteine. O-Phospho-L-serine + Hydrogen sulfide <=> L-Cysteine + Orthophosphate (R07274, EC 2.5.1.47). Catalysed by cysteine synthase: DSC_03535, DSC_14625.
* Tryptamine <=> Indole-3-acetaldehyde. Tryptamine + H2O + Oxygen <=> Indole-3-acetaldehyde + Ammonia + Hydrogen peroxide (R02173, EC 1.4.3.4). Catalysed by monoamine oxidase: DSC_03425.
* Thymine <=> Thymidine. Thymidine + Orthophosphate <=> Thymine + 2-Deoxy-D-ribose 1-phosphate (R01570, EC 2.4.2.4). Catalysed by thymidine phosphorylase: DSC_03810.
* Thymidine <=> dTMP. ATP + Thymidine <=> ADP + dTMP (R01567, EC 2.7.1.21). Catalysed by thymidine kinase: DSC_01375.
* dTTP <=> dTMP. dTTP + H2O <=> dTMP + Diphosphate (R11323, EC 3.6.1.9, 3.6.1.-). Catalysed by nucleoside triphosphate diphosphatase: mazG; nucleoside triphosphate pyrophosphatase: DSC_11260.
* dTMP <=> Thymine. dTMP + H2O <=> Thymine + 2-Deoxy-D-ribose 1-phosphate (R12956, EC 3.2.2.10). Catalysed by pyrimidine/purine-5'-nucleotide nucleosidase: DSC_12315.
* Thymidine <=> dTMP. dTMP + H2O <=> Thymidine + Orthophosphate (R01569, EC 3.1.3.5). Catalysed by 5'-nucleotidase: DSC_08445; 5'/3'-nucleotidase: surE.
* Toluene <=> o-Cresol. Toluene + Oxygen + NADH + H+ <=> o-Cresol + NAD+ + H2O (R03560, EC 1.14.13.243). Catalysed by phenol/toluene 2-monooxygenase (NADH) P3/A3: DSC_04425; phenol/toluene 2-monooxygenase (NADH) P1/A1: DSC_04435; phenol/toluene 2-monooxygenase (NADH) P2/A2: DSC_04430; phenol/toluene 2-monooxygenase (NADH) P4/A4: DSC_04420; phenol/toluene 2-monooxygenase (NADH) P5/A5: DSC_04415; phenol/toluene 2-monooxygenase (NADH) P0/A0: DSC_04440.
* o-Cresol <=> 2,3-Dihydroxytoluene. o-Cresol + Oxygen + NADH + H+ <=> 2,3-Dihydroxytoluene + NAD+ + H2O (R03608, EC 1.14.13.243). Catalysed by phenol/toluene 2-monooxygenase (NADH) P3/A3: DSC_04425; phenol/toluene 2-monooxygenase (NADH) P1/A1: DSC_04435; phenol/toluene 2-monooxygenase (NADH) P2/A2: DSC_04430; phenol/toluene 2-monooxygenase (NADH) P4/A4: DSC_04420; phenol/toluene 2-monooxygenase (NADH) P5/A5: DSC_04415; phenol/toluene 2-monooxygenase (NADH) P0/A0: DSC_04440.
* Toluene <=> 4-Cresol. Toluene + NADH + H+ + Oxygen <=> 4-Cresol + NAD+ + H2O (R05666, EC 1.14.13.236). Catalysed by toluene monooxygenase system protein A: DSC_04405; toluene monooxygenase system protein B: DSC_04400; toluene monooxygenase system ferredoxin subunit: DSC_04395; toluene monooxygenase system protein D: DSC_04390; toluene monooxygenase system protein E: DSC_04385; toluene monooxygenase electron transfer component: DSC_04380.
* 3-Hydroxypimeloyl-CoA <=> 3-Oxopimeloyl-CoA. 3-Hydroxypimeloyl-CoA + NAD+ <=> 3-Oxopimeloyl-CoA + NADH + H+ (R05305, EC 1.1.1.35). Catalysed by 3-hydroxyacyl-CoA dehydrogenase / enoyl-CoA hydratase / 3-hydroxybutyryl-CoA epimerase: DSC_11595; 3-hydroxyacyl-CoA dehydrogenase: DSC_10330.
* 3-Oxopimeloyl-CoA <=> Glutaryl-CoA. 3-Oxopimeloyl-CoA + CoA <=> Glutaryl-CoA + Acetyl-CoA (R05586, EC 2.3.1.16). Catalysed by acetyl-CoA acyltransferase: DSC_10335.
* Biotin <=> Biotinyl-5'-AMP. ATP + Biotin <=> Diphosphate + Biotinyl-5'-AMP (R01074, EC 6.3.4.15). Catalysed by BirA family transcriptional regulator, biotin operon repressor / biotin---[acetyl-CoA-carboxylase] ligase: DSC_15755.
* Biotinyl-5'-AMP <=> Holo-[carboxylase]. Biotinyl-5'-AMP + Apo-[carboxylase] <=> AMP + Holo-[carboxylase] (R05145, EC 6.3.4.15). Catalysed by BirA family transcriptional regulator, biotin operon repressor / biotin---[acetyl-CoA-carboxylase] ligase: DSC_15755.
* Naphthalene-1,2-diol <=> 1-Hydroxy-2-naphthoate. 1-Hydroxy-2-naphthoate + NADH + H+ + Oxygen <=> Naphthalene-1,2-diol + CO2 + NAD+ + H2O (R05632, EC 1.14.13.1). Catalysed by salicylate hydroxylase: DSC_14905.
* Salicylate <=> Catechol. Salicylate + Oxygen + NADH + H+ <=> Catechol + CO2 + NAD+ + H2O (R00818, EC 1.14.13.1). Catalysed by salicylate hydroxylase: DSC_14905.
* Allantoate <=> (S)-Ureidoglycine. Allantoate + H2O <=> (S)-Ureidoglycine + Ammonia + CO2 (R02423, EC 3.5.3.9). Catalysed by allantoate deiminase: DSC_09830.
* Urea <=> Urea-1-carboxylate. ATP + Urea + HCO3- <=> ADP + Orthophosphate + Urea-1-carboxylate (R00774, EC 6.3.4.6). Catalysed by urea/guanidine carboxylase: DSC_01225.
* Urea-1-carboxylate <=> CO2. Urea-1-carboxylate + H2O <=> 2 CO2 + 2 Ammonia (R00005, EC 3.5.1.54). Catalysed by allophanate hydrolase: DSC_01220.
* HCO3- <=> CO2. HCO3- + H+ <=> CO2 + H2O (R10092, EC 4.2.1.1). Catalysed by carbonic anhydrase: DSC_08480.
* (S)-Ureidoglycine <=> Glycine. (S)-Ureidoglycine + Glyoxylate <=> Glycine + Oxalureate (R10908, EC 2.6.1.112). Catalysed by (S)-ureidoglycine---glyoxylate transaminase: DSC_09825.
* alpha-Maltose 1-phosphate <=> Amylose. alpha-Maltose 1-phosphate + Amylose(n) <=> Orthophosphate + Amylose(n+2) (R09994, EC 2.4.99.16). Catalysed by starch synthase (maltosyl-transferring): DSC_13535.
* Starch <=> alpha-D-Glucose. Starch + H2O <=> D-Glucose + Starch (R01790, EC 3.2.1.3). Catalysed by glucoamylase: DSC_09960.
* Starch <=> Dextrin. Starch <=> Dextrin + Maltose (R02112, EC 3.2.1.1). Catalysed by maltose alpha-D-glucosyltransferase / alpha-amylase: DSC_13530.
* Maltodextrin <=> Maltose. Maltodextrin + H2O <=> Maltose (R11262, EC 3.2.1.1). Catalysed by maltose alpha-D-glucosyltransferase / alpha-amylase: DSC_13530.
* Maltose <=> alpha,alpha-Trehalose (R01557, EC 5.4.99.16). Catalysed by maltose alpha-D-glucosyltransferase / alpha-amylase: DSC_13530.
* Maltose <=> D-Glucose. Amylose + n D-Glucose <=> n Maltose (R05196, EC 2.4.1.25). Catalysed by 4-alpha-glucanotransferase: DSC_14445.
* S-Adenosyl-L-homocysteine <=> S-Inosyl-L-homocysteine. S-Adenosyl-L-homocysteine + H2O <=> S-Inosyl-L-homocysteine + Ammonia (R00193, EC 3.5.4.28). Catalysed by 5-methylthioadenosine/S-adenosylhomocysteine deaminase: DSC_08210.
* 7,8-Dihydrobiopterin <=> Biopterin. 7,8-Dihydrobiopterin + NADP+ <=> Biopterin + NADPH + H+ (R12644, EC 1.5.1.33). Catalysed by pteridine reductase: DSC_00315.
* Tetrahydrobiopterin <=> Biopterin. Tetrahydrobiopterin + 2 NADP+ <=> Biopterin + 2 NADPH + 2 H+ (R01812, EC 1.5.1.33). Catalysed by pteridine reductase: DSC_00315.
* Tetrahydrobiopterin <=> 4a-Hydroxytetrahydrobiopterin. L-Phenylalanine + Tetrahydrobiopterin + Oxygen <=> L-Tyrosine + 4a-Hydroxytetrahydrobiopterin (R07211, EC 1.14.16.1). Catalysed by phenylalanine-4-hydroxylase: phhA.
* 4a-Hydroxytetrahydrobiopterin <=> Dihydrobiopterin. 4a-Hydroxytetrahydrobiopterin <=> Dihydrobiopterin + H2O (R04734, EC 4.2.1.96). Catalysed by 4a-hydroxytetrahydrobiopterin dehydratase: phhB (DSC_10430).
* Tetrahydrobiopterin <=> 7,8-Dihydrobiopterin. Tetrahydrobiopterin + NADP+ <=> 7,8-Dihydrobiopterin + NADPH + H+ (R11765, EC 1.5.1.3, 1.5.1.33). Catalysed by dihydrofolate reductase: DSC_05420; pteridine reductase: DSC_00315.
* Naringenin <=> Naringenin 7-O-beta-D-glucoside. Naringenin 7-O-beta-D-glucoside + H2O <=> Naringenin + beta-D-Glucose (R13081, EC 3.2.1.21). Catalysed by beta-glucosidase: DSC_00885, DSC_06770.
* Tyramine <=> 4-Hydroxyphenylacetaldehyde. Tyramine + H2O + Oxygen <=> 4-Hydroxyphenylacetaldehyde + Ammonia + Hydrogen peroxide (R02382, EC 1.4.3.4). Catalysed by monoamine oxidase: DSC_03425.
* (S)-4-Hydroxymandelonitrile <=> Dhurrin. Dhurrin + H2O <=> (S)-4-Hydroxymandelonitrile + beta-D-Glucose (R10035, EC 3.2.1.21). Catalysed by beta-glucosidase: DSC_00885, DSC_06770.
* S-(Hydroxymethyl)glutathione <=> S-Formylglutathione. S-(Hydroxymethyl)glutathione + NAD+ <=> S-Formylglutathione + NADH + H+ (R06983, EC 1.1.1.284). Catalysed by S-(hydroxymethyl)glutathione dehydrogenase / alcohol dehydrogenase: DSC_00215.
* S-Formylglutathione <=> Formate. S-Formylglutathione + H2O <=> Formate + Glutathione (R00527, EC 3.1.2.12). Catalysed by S-formylglutathione hydrolase: DSC_00210.
* Molybdoenzyme molybdenum cofactor <=> Cytidylyl molybdenum cofactor. Molybdoenzyme molybdenum cofactor + CTP <=> Cytidylyl molybdenum cofactor + Diphosphate (R11582, EC 2.7.7.76). Catalysed by molybdenum cofactor cytidylyltransferase: DSC_14065.
* Dopamine <=> 3,4-Dihydroxyphenylacetaldehyde. Dopamine + H2O + Oxygen <=> 3,4-Dihydroxyphenylacetaldehyde + Ammonia + Hydrogen peroxide (R04300, EC 1.4.3.4). Catalysed by monoamine oxidase: DSC_03425.
* 3-Methoxytyramine <=> 3-Methoxy-4-hydroxyphenylacetaldehyde. 3-Methoxytyramine + H2O + Oxygen <=> 3-Methoxy-4-hydroxyphenylacetaldehyde + Hydrogen peroxide + Ammonia (R04890, EC 1.4.3.4). Catalysed by monoamine oxidase: DSC_03425.
* Propanoate <=> Propanoyl-CoA. ATP + Propanoate + CoA <=> AMP + Diphosphate + Propanoyl-CoA (R00925, EC 6.2.1.1, 6.2.1.17). Catalysed by acetyl-CoA synthetase: DSC_00690, DSC_03570; propionyl-CoA synthetase: prpE (DSC_12655).
* Propanoate <=> Propanoyl phosphate. ATP + Propanoate <=> ADP + Propanoyl phosphate (R01353, EC 2.7.2.1). Catalysed by acetate kinase: DSC_08380.
* D-Tagatose 6-phosphate <=> D-Tagatose 1,6-bisphosphate. D-Tagatose 6-phosphate + ATP <=> D-Tagatose 1,6-bisphosphate + ADP (R03236, EC 2.7.1.11). Catalysed by ATP-dependent phosphofructokinase / diphosphate-dependent phosphofructokinase: DSC_13660.
* myo-Inositol 4-phosphate <=> myo-Inositol. myo-Inositol 4-phosphate + H2O <=> myo-Inositol + Orthophosphate (R01186, EC 3.1.3.25). Catalysed by myo-inositol-1(or 4)-monophosphatase: DSC_05880.
* N-Carbamoylputrescine <=> Putrescine. N-Carbamoylputrescine + H2O <=> Putrescine + CO2 + Ammonia (R01152, EC 3.5.1.53). Catalysed by N-carbamoylputrescine amidase: DSC_10395.
* 4-Aminobutyraldehyde <=> 4-Aminobutanoate. 4-Aminobutyraldehyde + NADP+ + H2O <=> 4-Aminobutanoate + NADPH + H+ (R01986, EC 1.2.1.3). Catalysed by aldehyde dehydrogenase (NAD+): DSC_08945.
* 4-Aminobutyraldehyde <=> 4-Aminobutanoate. 4-Aminobutyraldehyde + NAD+ + H2O <=> 4-Aminobutanoate + NADH + H+ (R02549, EC 1.2.1.3, 1.2.1.-). Catalysed by aldehyde dehydrogenase (NAD+): DSC_08945; 4-guanidinobutyraldehyde dehydrogenase / NAD-dependent aldehyde dehydrogenase: DSC_07485.
* Putrescine <=> 4-Aminobutyraldehyde. Putrescine + Pyruvate <=> 4-Aminobutyraldehyde + L-Alanine (R08714, EC 2.6.1.113). Catalysed by putrescine---pyruvate transaminase: DSC_07685.
* 5-Hydroxy-N-formylkynurenine <=> 5-Hydroxykynurenine. 5-Hydroxy-N-formylkynurenine + H2O <=> 5-Hydroxykynurenine + Formate (R04911, EC 3.5.1.9). Catalysed by arylformamidase: DSC_00770.
* L-Noradrenaline <=> 3,4-Dihydroxymandelaldehyde. L-Noradrenaline + H2O + Oxygen <=> 3,4-Dihydroxymandelaldehyde + Ammonia + Hydrogen peroxide (R02532, EC 1.4.3.4). Catalysed by monoamine oxidase: DSC_03425.
* 3,4-Dihydroxymandelaldehyde <=> L-Adrenaline. L-Adrenaline + H2O + Oxygen <=> 3,4-Dihydroxymandelaldehyde + Methylamine + Hydrogen peroxide (R02919, EC 1.4.3.4). Catalysed by monoamine oxidase: DSC_03425.
* L-Metanephrine <=> 3-Methoxy-4-hydroxyphenylglycolaldehyde. L-Metanephrine + H2O + Oxygen <=> 3-Methoxy-4-hydroxyphenylglycolaldehyde + Hydrogen peroxide + Methylamine (R04894, EC 1.4.3.4). Catalysed by monoamine oxidase: DSC_03425.
* 3,4-Dihydroxymandelaldehyde <=> 3,4-Dihydroxyphenylethyleneglycol. 3,4-Dihydroxyphenylethyleneglycol + NAD+ <=> 3,4-Dihydroxymandelaldehyde + NADH + H+ (R04880, EC 1.1.1.1). Catalysed by S-(hydroxymethyl)glutathione dehydrogenase / alcohol dehydrogenase: DSC_00215; alcohol dehydrogenase, propanol-preferring: DSC_02830, DSC_03855.
* L-Normetanephrine <=> 3-Methoxy-4-hydroxyphenylglycolaldehyde. L-Normetanephrine + H2O + Oxygen <=> 3-Methoxy-4-hydroxyphenylglycolaldehyde + Ammonia + Hydrogen peroxide (R04893, EC 1.4.3.4). Catalysed by monoamine oxidase: DSC_03425.
* Creatinine <=> N-Methylhydantoin. Creatinine + H2O <=> N-Methylhydantoin + Ammonia (R02922, EC 3.5.4.21). Catalysed by cytosine/creatinine deaminase: DSC_02995.
* L-Glutamate 5-semialdehyde <=> L-Glutamate. L-Glutamate 5-semialdehyde + NAD+ + H2O <=> L-Glutamate + NADH + H+ (R00245, EC 1.2.1.88). Catalysed by RHH-type transcriptional regulator, proline utilization regulon repressor / proline dehydrogenase / delta 1-pyrroline-5-carboxylate dehydrogenase: DSC_15505.
* 3'-Phosphoadenylyl sulfate <=> Adenylyl sulfate. 3'-Phosphoadenylyl sulfate + H2O <=> Adenylyl sulfate + Orthophosphate (R00508, EC 3.1.3.7). Catalysed by 3'(2'), 5'-bisphosphate nucleotidase: DSC_05340.
* sn-Glycerol 3-phosphate <=> Glycerone phosphate. sn-Glycerol 3-phosphate + NAD+ <=> Glycerone phosphate + NADH + H+ (R00842, EC 1.1.1.94). Catalysed by glycerol-3-phosphate dehydrogenase (NAD(P)+): gpsA (DSC_02130).
* sn-Glycerol 3-phosphate <=> Glycerone phosphate. sn-Glycerol 3-phosphate + NADP+ <=> Glycerone phosphate + NADPH + H+ (R00844, EC 1.1.1.94). Catalysed by glycerol-3-phosphate dehydrogenase (NAD(P)+): gpsA.
* 1-Organyl-2-lyso-sn-glycero-3-phosphocholine <=> 1-Radyl-2-acyl-sn-glycero-3-phosphocholine. 1-Radyl-2-acyl-sn-glycero-3-phosphocholine + H2O <=> 1-Organyl-2-lyso-sn-glycero-3-phosphocholine + Carboxylate (R07387, EC 3.1.1.4). Catalysed by phospholipase A1/A2: DSC_09655.
* 1,2-Diacyl-sn-glycerol <=> Phosphatidate. ATP + 1,2-Diacyl-sn-glycerol <=> ADP + Phosphatidate (R02240, EC 2.7.1.107). Catalysed by diacylglycerol kinase (ATP): DSC_03885, DSC_05380.
* N-Acetyl-D-glucosamine 6-phosphate <=> D-Glucosamine 6-phosphate. N-Acetyl-D-glucosamine 6-phosphate + H2O <=> D-Glucosamine 6-phosphate + Acetate (R02059, EC 3.5.1.25). Catalysed by N-acetylglucosamine-6-phosphate deacetylase: DSC_00285.
* 3-(Methylthio)propanoate <=> 1,2-Dihydroxy-5-(methylthio)pent-1-en-3-one. 1,2-Dihydroxy-5-(methylthio)pent-1-en-3-one + Oxygen <=> 3-(Methylthio)propanoate + Formate + CO (R07363, EC 1.13.11.53). Catalysed by 1,2-dihydroxy-3-keto-5-methylthiopentene dioxygenase: DSC_09800.
* Phytic acid <=> D-myo-Inositol 1,2,4,5,6-pentakisphosphate. Phytic acid + H2O <=> D-myo-Inositol 1,2,4,5,6-pentakisphosphate + Orthophosphate (R03371, EC 3.1.3.8). Catalysed by 3-phytase: DSC_06385, DSC_13390.
* Ethanolamine <=> Acetaldehyde. Ethanolamine <=> Acetaldehyde + Ammonia (R00749, EC 4.3.1.7). Catalysed by ethanolamine ammonia-lyase large subunit: DSC_08285; ethanolamine ammonia-lyase small subunit: DSC_08280.
* CDP-diacylglycerol <=> Phosphatidylglycerophosphate. CDP-diacylglycerol + sn-Glycerol 3-phosphate <=> CMP + Phosphatidylglycerophosphate (R01801, EC 2.7.8.5). Catalysed by CDP-diacylglycerol---glycerol-3-phosphate 3-phosphatidyltransferase: DSC_09055.
* Cardiolipin <=> Phosphatidylglycerol. 2 Phosphatidylglycerol <=> Cardiolipin + Glycerol (R07390, EC 2.7.8.-). Catalysed by cardiolipin synthase A/B: DSC_01055, DSC_01845, DSC_02160.
* D-Glucose 6-phosphate <=> D-Glucose. ATP + D-Glucose <=> ADP + D-Glucose 6-phosphate (R00299, EC 2.7.1.2). Catalysed by glucokinase: glk, DSC_10705.
* D-Glucose 6-phosphate <=> D-Fructose 6-phosphate (R00771, EC 5.3.1.9). Catalysed by glucose-6-phosphate isomerase: pgi.
* Glutathione <=> Cys-Gly. Glutathione + H2O <=> Cys-Gly + L-Glutamate (R00494, EC 3.4.19.13). Catalysed by gamma-glutamyltranspeptidase / glutathione hydrolase: DSC_03395, DSC_03400, DSC_06365.
* Cys-Gly <=> Glycine + L-Cysteine. Cys-Gly + H2O <=> L-Cysteine + Glycine (R00899, EC 3.4.11.1). Catalysed by leucyl aminopeptidase: DSC_02645, DSC_14010.
* Glutathione <=> (5-L-Glutamyl)-L-amino acid. Glutathione + L-Amino acid <=> Cys-Gly + (5-L-Glutamyl)-L-amino acid (R01262, EC 2.3.2.2). Catalysed by gamma-glutamyltranspeptidase / glutathione hydrolase: DSC_03395, DSC_03400, DSC_06365.
* Glutathione <=> R-S-Glutathione. RX + Glutathione <=> Halide + R-S-Glutathione (R03522, EC 2.5.1.18). Catalysed by glutathione S-transferase: DSC_00835, DSC_05080, DSC_09360, DSC_09665.
* R-S-Glutathione <=> R-S-Cysteinylglycine. R-S-Glutathione + H2O <=> R-S-Cysteinylglycine + L-Glutamate (R03916, EC 2.3.2.2). Catalysed by gamma-glutamyltranspeptidase / glutathione hydrolase: DSC_03395, DSC_03400, DSC_06365.
* R-S-Cysteinylglycine <=> S-Substituted L-cysteine. R-S-Cysteinylglycine + H2O <=> S-Substituted L-cysteine + Glycine (R04951, EC 3.4.11.1). Catalysed by leucyl aminopeptidase: DSC_02645, DSC_14010.
* Glutathione disulfide <=> Glutathione. 2 Glutathione + NADP+ <=> Glutathione disulfide + NADPH + H+ (R00115, EC 1.8.1.7). Catalysed by glutathione reductase (NADPH): DSC_06555.
* Glutathione disulfide <=> Glutathione. Hydrogen peroxide + 2 Glutathione <=> Glutathione disulfide + 2 H2O (R00274, EC 1.11.1.9). Catalysed by glutathione peroxidase: DSC_01130, DSC_07775.
* Glutathione disulfide <=> Glutathione. 2 Glutathione + ROOH <=> Glutathione disulfide + H2O + ROH (R12578, EC 1.11.1.27). Catalysed by glutaredoxin/glutathione-dependent peroxiredoxin: DSC_07920.
* Nitroalkane <=> Nitrite. Ethylnitronate + Oxygen + Reduced FMN <=> Acetaldehyde + Nitrite + FMN + H2O (R00025, EC 1.13.12.16). Catalysed by nitronate monooxygenase: DSC_06590.
* Peptide <=> L-Proline. Peptide + H2O <=> L-Proline + Peptide (R00135, EC 3.4.11.5). Catalysed by proline iminopeptidase: DSC_04530, DSC_13070.
